Path2Models BMID000000140985: Aminoacyl-tRNA biosynthesis
Organism: Sorangium cellulosum (strain So ce56)
24 reactions and 33 genes.
The model assigns no subsystems; reactions are grouped by the KEGG pathway of their KEGG reaction, so a group may be only a fragment of its pathway. Arrows are two-way because the pipeline did not curate directions.

- (6S)-5,6,7,8-tetrahydrofolate + N-formylmethionyl-tRNA(fMet) <=> 10-formyltetrahydrofolate(2-) + Met-tRNA(Met) in the intracellular. 10-Formyltetrahydrofolate:L-methionyl-tRNA N-formyltransferase (EC 2.1.2.9), encoded by sce5005. KEGG R03940.
- H(+) + diphosphate(3-) + AMP + Met-tRNA(Met) <=> ATP + L-methionine zwitterion + tRNA(Met) in the intracellular. L-Methionine:tRNAMet ligase (AMP-forming) (EC 6.1.1.10), encoded by sce0127 or sce7883 or sce8081 or sce8230. KEGG R03659.
- H(+) + ATP + L-cysteine zwitterion + tRNA(Cys) <=> diphosphate(3-) + AMP + L-cysteinyl-tRNA(Cys) in the intracellular. L-Cysteine:tRNA(Cys) ligase (AMP-forming) (EC 6.1.1.16), encoded by sce0616 or sce5320. KEGG R03650.
- ATP + L-glutamate + tRNA(Glu) <=> diphosphate(3-) + AMP + L-glutamyl-tRNA(Glu) in the intracellular. L-glutamate:tRNA(Glu) ligase (AMP-forming) (EC 6.1.1.17, 6.1.1.24), encoded by sce0573. KEGG R05578.
- H2O + ATP + L-glutamine zwitterion + L-glutamyl-tRNA(Glu) <=> 2 H(+) + ADP + L-glutamate + Gln-tRNA(Gln) + phosphate in the intracellular. Glu-tRNA(Gln):L-glutamine amido-ligase(ADP-forming) (EC 6.3.5.7), encoded by sce0529 or sce2263 or sce4280 or sce4281 or sce6000. KEGG R03905.
- H(+) + diphosphate(3-) + AMP + Gln-tRNA(Gln) <=> ATP + L-glutamine zwitterion + tRNA(Gln) in the intracellular. L-Glutamine:tRNA(Gln) ligase (AMP-forming) (EC 6.1.1.18), encoded by sce_pseudo_15. KEGG R03652.
- H2O + ATP + L-glutamine zwitterion + L-aspartyl-tRNA(Asn) <=> 2 H(+) + ADP + L-glutamate + Asn-tRNA(Asn) + phosphate in the intracellular. Asp-tRNA(Asn):L-glutamine amido-ligase (ADP-forming) (EC 6.3.5.6), encoded by sce0529 or sce2263 or sce4280 or sce4281 or sce6000. KEGG R04212.
- H(+) + diphosphate(3-) + AMP + Asn-tRNA(Asn) <=> L-asparagine zwitterion + ATP + tRNA(Asn) in the intracellular. L-Asparagine:tRNA(Asn) ligase (AMP-forming) (EC 6.1.1.22), encoded by sce5915. KEGG R03648.
- H(+) + diphosphate(3-) + AMP + L-isoleucyl-tRNA(Ile) <=> L-isoleucine zwitterion + ATP + tRNA(Ile) in the intracellular. L-Isoleucine:tRNA(Ile) ligase (AMP-forming) (EC 6.1.1.5), encoded by sce4236. KEGG R03656.
- H(+) + diphosphate(3-) + AMP + L-histidyl-tRNA(His) <=> L-histidine zwitterion + ATP + tRNA(His) in the intracellular. L-Histidine:tRNA(His) ligase (AMP-forming) (EC 6.1.1.21), encoded by sce4545. KEGG R03655.
- H(+) + diphosphate(3-) + AMP + L-phenylalanyl-tRNA(Phe) <=> ATP + tRNA(Phe) + L-phenylalanine in the intracellular. L-Phenylalanine:tRNA(Ala) ligase (AMP-forming) (EC 6.1.1.20), encoded by sce3390 or sce3391. KEGG R03660.
- 2 H(+) + diphosphate(3-) + AMP + Arg-tRNA(Arg) <=> ATP + L-argininium(1+) + tRNA(Arg) in the intracellular. L-Arginine:tRNA(Arg) ligase (AMP-forming) (EC 6.1.1.19), encoded by sce7660. KEGG R03646.
- H(+) + diphosphate(3-) + AMP + glycyl-tRNA(Gly) <=> glycine + ATP + tRNA(Gly) in the intracellular. glycine:tRNA(Gly) ligase (AMP-forming) (EC 6.1.1.14), encoded by sce0445 or sce8029. KEGG R03654.
- ATP + L-aspartate(1-) + tRNA(Asp) <=> diphosphate(3-) + AMP + L-aspartyl-tRNA(Asn) in the intracellular. L-Aspartate:tRNA(Asp) ligase (AMP-forming) (EC 6.1.1.12, 6.1.1.23), encoded by sce8269. KEGG R05577.
- H(+) + diphosphate(3-) + AMP + L-seryl-tRNA(Ser) <=> ATP + L-serine + tRNA(Ser) in the intracellular. L-Serine:tRNA(Ser) ligase (AMP-forming) (EC 6.1.1.11), encoded by sce8136. KEGG R03662.
- H(+) + ATP + L-serine + tRNA(Sec) <=> diphosphate(3-) + AMP + L-seryl-tRNA(Sec) in the intracellular. L-serine:tRNASec ligase (AMP-forming) (EC 6.1.1.11), encoded by sce8136. KEGG R08218.
- H(+) + diphosphate(3-) + AMP + L-valyl-tRNA(Val) <=> L-valine zwitterion + ATP + tRNA(Val) in the intracellular. L-Valine:tRNAVal ligase (AMP-forming) (EC 6.1.1.9), encoded by sce5134. KEGG R03665.
- H(+) + diphosphate(3-) + AMP + Ala-tRNA(Ala) <=> ATP + L-alanine zwitterion + tRNA(Ala) in the intracellular. L-Alanine:tRNA(Ala) ligase (AMP-forming) (EC 6.1.1.7), encoded by sce5124. KEGG R03038.
- H(+) + ATP + L-lysinium(1+) + MNXM95609 <=> diphosphate(3-) + AMP + L-lysyl-tRNA(Lys) in the intracellular. L-Lysine:tRNALys ligase (AMP-forming) (EC 6.1.1.6), encoded by sce1634 or sce2808. KEGG R03658.
- H(+) + diphosphate(3-) + AMP + Leu-tRNA(Leu) <=> L-leucine zwitterion + ATP + tRNA(Leu) in the intracellular. L-Leucine:tRNA(Leu) ligase (AMP-forming) (EC 6.1.1.4), encoded by sce7417. KEGG R03657.
- H(+) + diphosphate(3-) + AMP + L-threonyl-tRNA(Thr) <=> L-threonine zwitterion + ATP + tRNA(Thr) in the intracellular. L-Threonine:tRNA(Thr) ligase (AMP-forming) (EC 6.1.1.3), encoded by sce4352. KEGG R03663.
- H(+) + diphosphate(3-) + AMP + L-tryptophyl-tRNA(Trp) <=> ATP + tRNA(Trp) + L-tryptophan zwitterion in the intracellular. L-Tryptophan -tRNA(Trp) ligase (AMP-forming) (EC 6.1.1.2), encoded by sce7394. KEGG R03664.
- H(+) + diphosphate(3-) + AMP + L-tyrosyl-tRNA(Tyr) <=> ATP + L-tyrosine zwitterion + tRNA(Tyr) in the intracellular. L-Tyrosine:tRNA(Tyr) ligase (AMP-forming) (EC 6.1.1.1), encoded by sce0509. KEGG R02918.
- H(+) + diphosphate(3-) + AMP + L-prolyl-tRNA(Pro) <=> L-proline + ATP + tRNA(Pro) in the intracellular. L-proline:tRNA(Pro) ligase (AMP-forming) (EC 6.1.1.15), encoded by sce3768. KEGG R03661.

Genes: sce5005, sce0573, sce4236, sce5915, sce4545, sce3390, sce3391, sce7660, sce_pseudo_15, sce0616, sce5320, sce0445, sce8029, sce8269, sce8136, sce0127, sce7883, sce8081, sce8230, sce5134, sce5124, sce1634, sce2808, sce7417, sce4352, sce7394, sce0509, sce3768, sce0529, sce2263, sce4280, sce4281, sce6000